Glutathione metabolism in an organism or community that the file does not name
Subsystem of filled_rev_v2_KBase_model (marichards/methanococcus), a genome-scale metabolic model of an organism or community that the file does not name. It holds 5 reactions and 5 genes.
The model file names no subsystems; reactions are grouped by the subsystem or pathway that their identifiers have in BiGG, VMH, KEGG or MetaCyc, so a group may be only a fragment of its pathway.

- Oxidized glutathione + NADPH + H+ → NADP + 2 GSH in the cytosol_0. glutathione:NADP+ oxidoreductase (EC 1.6.4.2, 1.8.1.7), encoded by kb|g.575.peg.1332.
- H2O + GSH → L-Glutamate + Cys-Gly in the cytosol_0. glutathione hydralase (periplasmic) (EC 2.3.2.2, 3.4.19.13), encoded by unknown gene.
- L-Glutamate + ATP + L-Cysteine → gamma-Glutamylcysteine + ADP + H+ + Phosphate in the cytosol_0. L-Glutamate:L-cysteine gamma-ligase (ADP-forming) (EC 6.3.2.2), encoded by kb|g.575.peg.437.
- gamma-Glutamylcysteine + Glycine + ATP → ADP + H+ + GSH + Phosphate in the cytosol_0. gamma-L-Glutamyl-L-cysteine:glycine ligase (ADP-forming) (EC 6.3.2.3), encoded by kb|g.575.peg.1600.
- Cys-Gly + H2O ⇌ Glycine + L-Cysteine in the cytosol_0. membrane alanyl aminopeptidase (EC 3.4.11.1, 3.4.11.2, 3.4.11.23), encoded by kb|g.575.peg.1204 or kb|g.575.peg.1444.

Genes: kb|g.575.peg.1204, kb|g.575.peg.1444, kb|g.575.peg.1332, kb|g.575.peg.1600, kb|g.575.peg.437